Pathway: Metabolic pathways - Ochotona princeps (American pika) (part 14 of 14)
KEGG pathway opi01100
Organism: Ochotona princeps (American pika) (Eukaryotes > Animals > Mammals > Lagomorpha)
Genes are placed on KEGG's reference pathway by orthology. The organism may not use every step.

Further reactions:
  9(10)-EpOME <=> Linoleate. Linoleate + Oxygen + NADPH + H+ <=> 9(10)-EpOME + NADP+ + H2O (R07055, EC 1.14.14.1, 1.14.14.-). Catalysed by cytochrome P450 family 2 subfamily C: 101519662, 101519910, 101520157, 101520641, 101524854, 101525811, 101526220, 101526786, 101527195, 101527783, 101528381, 101528927, 101529516, 101529922; cytochrome P450 family 2 subfamily E1: 101532509; cytochrome P450 family 2 subfamily J: 101531357, 101531516; cytochrome P450 family 3 subfamily A: 101519834, 101521480, 101531312, 101532260.
  12(13)-EpOME <=> Linoleate. Linoleate + Oxygen + NADPH + H+ <=> 12(13)-EpOME + NADP+ + H2O (R07056, EC 1.14.14.1, 1.14.14.-). Catalysed by cytochrome P450 family 2 subfamily C: 101519662, 101519910, 101520157, 101520641, 101524854, 101525811, 101526220, 101526786, 101527195, 101527783, 101528381, 101528927, 101529516, 101529922; cytochrome P450 family 2 subfamily E1: 101532509; cytochrome P450 family 2 subfamily J: 101531357, 101531516; cytochrome P450 family 3 subfamily A: 101519834, 101521480, 101531312, 101532260.
  1-(1-Alkenyl)-sn-glycero-3-phosphoethanolamine <=> O-1-Alk-1-enyl-2-acyl-sn-glycero-3-phosphoethanolamine. O-1-Alk-1-enyl-2-acyl-sn-glycero-3-phosphoethanolamine + H2O <=> 1-(1-Alkenyl)-sn-glycero-3-phosphoethanolamine + Carboxylate (R07379, EC 3.1.1.4). Catalysed by secretory phospholipase A2: PLA2G2E, PLA2G10, PLA2G2C, PLA2G2F, PLA2G1B, PLA2G2D, PLA2G12B, PLA2G5, 101523952, 101524190, PLA2G12A, PLA2G3, 101536606; phospholipase B1, membrane-associated: PLB1; cytosolic phospholipase A2: PLA2G4C, PLA2G4A, PLA2G4F, PLA2G4D, PLA2G4E, PLA2G4B; calcium-independent phospholipase A2: PLA2G6; HRAS-like suppressor 3: 101524436, 101536794.
  1-(1-Alkenyl)-sn-glycero-3-phosphoethanolamine <=> 1-(1-Alkenyl)-sn-glycerol. 1-(1-Alkenyl)-sn-glycero-3-phosphoethanolamine + H2O <=> 1-(1-Alkenyl)-sn-glycerol + Ethanolamine phosphate (R07380, EC 3.1.4.-). Catalysed by ectonucleotide pyrophosphatase/phosphodiesterase family member 6: ENPP6 (101526708).
  1-(1-Alkenyl)-sn-glycero-3-phosphoethanolamine <=> 1-(1-Alkenyl)-sn-glycero-3-phosphate. 1-(1-Alkenyl)-sn-glycero-3-phosphoethanolamine + H2O <=> 1-(1-Alkenyl)-sn-glycero-3-phosphate + Ethanolamine (R07388, EC 3.1.4.39). Catalysed by ectonucleotide pyrophosphatase/phosphodiesterase family member 2: ENPP2 (101528297); lysophospholipase D: GDPD1 (101530949), GDPD3 (101533501).
  (R)-Lipoate <=> Lipoyl-AMP. ATP + (R)-Lipoate <=> Diphosphate + Lipoyl-AMP (R07770, EC 6.3.1.20). Catalysed by medium-chain acyl-CoA ligase / lipoate-activating enzyme: 101533894.
  9-cis-Retinol <=> 9-cis-Retinal. 9-cis-Retinol + NAD+ <=> 9-cis-Retinal + NADH + H+ (R08382, EC 1.1.1.315). Catalysed by 11-cis-retinol dehydrogenase / 3alpha-hydroxysteroid dehydrogenase: RDH5.
  9-cis-Retinal <=> 9-cis-Retinoic acid. 9-cis-Retinal + Oxygen + H2O <=> 9-cis-Retinoic acid + Hydrogen peroxide (R08384, EC 1.2.3.1). Catalysed by aldehyde oxidase: 101522091, 101522599, 101522842, AOX1.
  9-cis-Retinal <=> 9-cis-Retinoic acid. 9-cis-Retinal + NAD+ + H2O <=> 9-cis-Retinoic acid + NADH + H+ (R08385, EC 1.2.1.36). Catalysed by retinal dehydrogenase: ALDH1A1, ALDH1A2, ALDH1A3.
  9-cis-Retinol <=> 9-cis-Retinal. 9-cis-Retinol + NADP+ <=> 9-cis-Retinal + NADPH + H+ (R08383, EC 1.1.1.-). Catalysed by dehydrogenase/reductase SDR family member 4: 101522868; retinol dehydrogenase 11: RDH11; retinol dehydrogenase 12: RDH12.
  5alpha-Pregnane-3,20-dione <=> Allopregnanolone. 5alpha-Pregnane-3,20-dione + NADPH + H+ <=> Allopregnanolone + NADP+ (R08957, EC 1.1.1.213). Catalysed by aldo-keto reductase family 1 member C3: 101524567, 101525842, 101526664, 101526901, 101527313, 101527569, 101527977.
  Allopregnanolone <=> 5alpha-Pregnane-3alpha,17alpha-diol-20-one. Allopregnanolone + [Reduced NADPH---hemoprotein reductase] + Oxygen <=> 5alpha-Pregnane-3alpha,17alpha-diol-20-one + [Oxidized NADPH---hemoprotein reductase] + H2O (R13213, EC 1.14.14.19). Catalysed by steroid 17alpha-monooxygenase / 17alpha-hydroxyprogesterone deacetylase: 101532918.
  5alpha-Pregnan-20alpha-ol-3-one <=> 5alpha-Pregnane-3alpha,20alpha-diol. 5alpha-Pregnan-20alpha-ol-3-one + NADPH + H+ <=> 5alpha-Pregnane-3alpha,20alpha-diol + NADP+ (R08960, EC 1.1.1.213). Catalysed by aldo-keto reductase family 1 member C3: 101524567, 101525842, 101526664, 101526901, 101527313, 101527569, 101527977.
  5alpha-Pregnane-3alpha,20alpha-diol <=> Allopregnanolone. 5alpha-Pregnane-3alpha,20alpha-diol + NADP+ <=> Allopregnanolone + NADPH + H+ (R08959, EC 1.1.1.149). Catalysed by 20alpha/3alpha-hydroxysteroid dehydrogenase / dihydrodiol dehydrogenase: 101525116, 101525279, 101526245, 118759111.
  N-Acetyl-D-galactosamine <=> N-Acetyl-alpha-D-galactosamine 1-phosphate. N-Acetyl-D-galactosamine + ATP <=> N-Acetyl-alpha-D-galactosamine 1-phosphate + ADP (R08967, EC 2.7.1.157). Catalysed by N-acetylgalactosamine kinase: GALK2 (101520877).
  Links Long-chain acyl-CoA and CoA. Long-chain acyl-CoA + H2O <=> Long-chain fatty acid + CoA (R09450, EC 3.1.2.2). Catalysed by acyl-coenzyme A thioesterase 1/2/4: 101531339, 101531579, 101531807, 101532045; acyl-coenzyme A thioesterase THEM4: THEM4 (101535621); acyl-coenzyme A thioesterase 7: ACOT7; acyl-coenzyme A thioesterase THEM5: THEM5 (101535120).
  FADH2 <=> FAD. FAD + NADPH + H+ <=> FADH2 + NADP+ (R09520, EC 1.5.1.30). Catalysed by biliverdin reductase / flavin reductase: BLVRB.
  Phosphatidylinositol-3,4,5-trisphosphate <=> 1-Phosphatidyl-1D-myo-inositol 3,4-bisphosphate. Phosphatidylinositol-3,4,5-trisphosphate + H2O <=> 1-Phosphatidyl-1D-myo-inositol 3,4-bisphosphate + Orthophosphate (R09827, EC 3.1.3.36, 3.1.3.86). Catalysed by inositol polyphosphate 5-phosphatase INPP5B/F: OCRL, INPP5B; phosphatidylinositol-3,4,5-trisphosphate 5-phosphatase 1: INPP5D (101519968); phosphatidylinositol-3,4,5-trisphosphate 5-phosphatase 2: INPPL1 (101520594); synaptojanin: SYNJ1, SYNJ2.
  Leukotriene C4 <=> Leukotriene D4. Leukotriene C4 + H2O <=> Leukotriene D4 + L-Glutamate (R09875, EC 3.4.19.14). Catalysed by gamma-glutamyltranspeptidase / glutathione hydrolase / leukotriene-C4 hydrolase: GGT5.
  2,3-Epoxymenaquinone <=> Menaquinol. 2,3-Epoxymenaquinone + Gla protein + H2O <=> Menaquinol + Gla protein precursor + CO2 + Oxygen (R09991, EC 4.1.1.90). Catalysed by vitamin K-dependent gamma-carboxylase: GGCX.
  2,3-Epoxymenaquinone <=> Menaquinone. 2,3-Epoxymenaquinone + Dithiothreitol <=> Menaquinone + Oxidized dithiothreitol + H2O (R09992, EC 1.17.4.4). Catalysed by vitamin-K-epoxide reductase (warfarin-sensitive): VKORC1L1, 101520237, VKORC1.
  Linamarin <=> Acetone cyanohydrin. Linamarin + H2O <=> Acetone cyanohydrin + beta-D-Glucose (R10040, EC 3.2.1.21). Catalysed by beta-glucosidase: 101530826.
  N-Acetylaspartylglutamylglutamate <=> N-Acetylaspartylglutamate. N-Acetylaspartylglutamylglutamate + H2O <=> N-Acetylaspartylglutamate + L-Glutamate (R10688, EC 3.4.17.21). Catalysed by glutamate carboxypeptidase II (folate hydrolase 1): FOLH1 (101520191).
  N-Acetylaspartylglutamate <=> N-Acetyl-L-aspartate. ATP + N-Acetyl-L-aspartate + L-Glutamate <=> ADP + Orthophosphate + N-Acetylaspartylglutamate (R10678, EC 6.3.2.41, 6.3.2.42). Catalysed by beta-citrylglutamate/N-acetylaspartylglutamate synthase: RIMKLB; N-acetylaspartylglutamate/N-acetylaspartylglutamylglutamate synthase: RIMKLA (101536112).
  N-Acetylaspartylglutamate <=> N-Acetyl-L-aspartate. N-Acetylaspartylglutamate + H2O <=> N-Acetyl-L-aspartate + L-Glutamate (R10687, EC 3.4.17.21). Catalysed by glutamate carboxypeptidase II (folate hydrolase 1): FOLH1.
  N-Acetylaspartylglutamylglutamate <=> N-Acetylaspartylglutamate. ATP + N-Acetylaspartylglutamate + L-Glutamate <=> ADP + Orthophosphate + N-Acetylaspartylglutamylglutamate (R10693, EC 6.3.2.42). Catalysed by N-acetylaspartylglutamate/N-acetylaspartylglutamylglutamate synthase: RIMKLA.
  Very-long-chain (3R)-3-hydroxyacyl-CoA <=> Very-long-chain 3-oxoacyl-CoA. Very-long-chain (3R)-3-hydroxyacyl-CoA + NADP+ <=> Very-long-chain 3-oxoacyl-CoA + NADPH + H+ (R10826, EC 1.1.1.330). Catalysed by 17beta-estradiol 17-dehydrogenase / very-long-chain 3-oxoacyl-CoA reductase: HSD17B12.
  Very-long-chain (3R)-3-hydroxyacyl-CoA <=> Very-long-chain trans-2,3-dehydroacyl-CoA. Very-long-chain (3R)-3-hydroxyacyl-CoA <=> Very-long-chain trans-2,3-dehydroacyl-CoA + H2O (R10827, EC 4.2.1.134). Catalysed by very-long-chain (3R)-3-hydroxyacyl-CoA dehydratase: HACD2 (101523165), HACD1 (101523576), HACD4 (101528384), HACD3 (101536305).
  1-Phosphatidyl-1D-myo-inositol 3,5-bisphosphate <=> 1-Phosphatidyl-1D-myo-inositol 5-phosphate. 1-Phosphatidyl-1D-myo-inositol 3,5-bisphosphate + H2O <=> 1-Phosphatidyl-1D-myo-inositol 5-phosphate + Orthophosphate (R10928, EC 3.1.3.95). Catalysed by myotubularin: MTM1; myotubularin-related protein 1/2: MTMR1 (101521359), MTMR2 (101523035); myotubularin-related protein 3/4: MTMR4 (101519378), MTMR3 (101520276); myotubularin-related protein 6/7/8: MTMR6 (101517116), MTMR8 (101520377), MTMR7 (101534509); myotubularin-related protein 14: MTMR14 (101527201).
  1-Phosphatidyl-1D-myo-inositol 5-phosphate <=> 1-Phosphatidyl-D-myo-inositol 4,5-bisphosphate. ATP + 1-Phosphatidyl-1D-myo-inositol 5-phosphate <=> ADP + 1-Phosphatidyl-D-myo-inositol 4,5-bisphosphate (R05803, EC 2.7.1.149). Catalysed by 1-phosphatidylinositol-5-phosphate 4-kinase: PIP4K2A (101518269), PIP4K2B (101522970), PIP4K2C (101526720).
  (S)-2-Aminobutanoate <=> 2-Oxobutanoate. (S)-2-Aminobutanoate + 2-Oxoglutarate <=> 2-Oxobutanoate + L-Glutamate (R10991, EC 2.6.1.42). Catalysed by branched-chain amino acid aminotransferase: BCAT1, BCAT2.
  (S)-2-Aminobutanoate <=> 2-Oxobutanoate. L-Alanine + 2-Oxobutanoate <=> Pyruvate + (S)-2-Aminobutanoate (R10992, EC 2.6.1.44). Catalysed by alanine-glyoxylate transaminase / (R)-3-amino-2-methylpropionate-pyruvate transaminase: AGXT2.
  (S)-2-Aminobutanoate <=> gamma-L-Glutamyl-L-2-aminobutyrate. ATP + L-Glutamate + (S)-2-Aminobutanoate <=> ADP + Orthophosphate + gamma-L-Glutamyl-L-2-aminobutyrate (R10993, EC 6.3.2.2). Catalysed by glutamate---cysteine ligase catalytic subunit: GCLC; glutamate---cysteine ligase regulatory subunit: GCLM.
  gamma-L-Glutamyl-L-2-aminobutyrate <=> Ophthalmate. ATP + gamma-L-Glutamyl-L-2-aminobutyrate + Glycine <=> ADP + Orthophosphate + Ophthalmate (R10994, EC 6.3.2.3). Catalysed by glutathione synthase: GSS.
  Isomaltose <=> D-Glucose. Isomaltose + H2O <=> alpha-D-Glucose + D-Glucose (R01718, EC 3.2.1.10). Catalysed by sucrase-isomaltase: SI.
  1-Phosphatidyl-1D-myo-inositol 3,5-bisphosphate <=> 1-Phosphatidyl-1D-myo-inositol 3-phosphate. 1-Phosphatidyl-1D-myo-inositol 3,5-bisphosphate + H2O <=> 1-Phosphatidyl-1D-myo-inositol 3-phosphate + Orthophosphate (R12124, EC 3.1.3.-). Catalysed by phosphatidylinositol 3,5-bisphosphate 5-phosphatase: FIG4 (101522284).
  Polyprenol <=> Dolichol. Dolichol + NADP+ <=> Polyprenol + NADPH + H+ (R12299, EC 1.3.1.94). Catalysed by 3-oxo-5-alpha-steroid 4-dehydrogenase 3 / polyprenol reductase: SRD5A3.
  Dolichol <=> Dolichyl phosphate. CTP + Dolichol <=> CDP + Dolichyl phosphate (R01018, EC 2.7.1.108). Catalysed by dolichol kinase: DOLK (101522334).
  Dolichal <=> ditrans,polycis-Polyprenal. Dolichal + NADP+ <=> ditrans,polycis-Polyprenal + NADPH + H+ (R13444, EC 1.3.1.94). Catalysed by 3-oxo-5-alpha-steroid 4-dehydrogenase 3 / polyprenol reductase: SRD5A3.
  C22972 <=> C22966 + Hexadecanoic acid. C22972 + H2O <=> C22966 + Hexadecanoic acid (R12687, EC 3.-.-.-). Catalysed by GPI inositol-deacylase: PGAP1.
  C22966 <=> C22967. C22966 + H2O <=> C22967 + Unsaturated fatty acid (R13395, EC 3.1.1.-). Catalysed by post-GPI attachment to proteins factor 3: PGAP3.
  Daidzin <=> Daidzein. Daidzin + H2O <=> Daidzein + beta-D-Glucose (R13051, EC 3.2.1.21). Catalysed by beta-glucosidase: 101530826.
  Sialyl-3-paragloboside <=> IV4GalNAcb-SPG ganglioside. Sialyl-3-paragloboside + UDP-N-acetyl-D-galactosamine <=> IV4GalNAcb-SPG ganglioside + UDP (R13169, EC 2.4.1.165). Catalysed by beta-1,4-N-acetylgalactosaminyltransferase 2: B4GALNT2 (101525207).
  Globo-H <=> Globo-A. Globo-H + UDP-N-acetyl-D-galactosamine <=> Globo-A + UDP (R13171, EC 2.4.1.40). Catalysed by histo-blood group ABO system transferase: 101526707, 101528259, 101528504, 101528819, ABO.
  Globo-H <=> Globo-B. Globo-H + UDP-D-galactose <=> Globo-B + UDP (R13172, EC 2.4.1.37). Catalysed by histo-blood group ABO system transferase: 101526707, 101528259, 101528504, 101528819, ABO.
  5alpha-Pregnane-3,20-dione <=> 5alpha-Pregnan-17alpha-ol-3,20-dione. 5alpha-Pregnane-3,20-dione + [Reduced NADPH---hemoprotein reductase] + Oxygen <=> 5alpha-Pregnan-17alpha-ol-3,20-dione + [Oxidized NADPH---hemoprotein reductase] + H2O (R13212, EC 1.14.14.19). Catalysed by steroid 17alpha-monooxygenase / 17alpha-hydroxyprogesterone deacetylase: 101532918.
  (GlcN)1 (Man)3 (EtN)2 (P)2 (protein)1 (Ino-P)1 <=> (GalNAc)1 (GlcN)1 (Man)3 (EtN)2 (P)2 (protein)1 (Ino-P)1. UDP-N-acetyl-D-galactosamine + G13046 <=> UDP + G13350 (R13390). Catalysed by post-GPI attachment to proteins factor 4: PGAP4 (101518687).
  (GalNAc)1 (GlcN)1 (Man)3 (EtN)2 (P)2 (protein)1 (Ino-P)1 <=> (Gal)1 (GalNAc)1 (GlcN)1 (Man)3 (EtN)2 (P)2 (protein)1 (Ino-P)1. UDP-D-galactose + G13350 <=> UDP + G13351 (R13391, EC 2.4.1.62). Catalysed by ganglioside galactosyltransferase: B3GALT4.
  21-Deoxycortisol <=> 11beta-Hydroxyandrost-4-ene-3,17-dione. 21-Deoxycortisol + [Reduced NADPH---hemoprotein reductase] + Oxygen <=> 11beta-Hydroxyandrost-4-ene-3,17-dione + Acetate + [Oxidized NADPH---hemoprotein reductase] + H2O (R13460, EC 1.14.14.32). Catalysed by steroid 17alpha-monooxygenase / 17alpha-hydroxyprogesterone deacetylase: 101532918.
  Acyl-[acyl-carrier protein] + Malonyl-[acyl-carrier protein] <=> 3-Oxoacyl-[acyl-carrier protein] + CO2 + Acyl-carrier protein (R02768, EC 2.3.1.179). Catalysed by 3-oxoacyl-[acyl-carrier-protein] synthase II: OXSM.

Other genes on the map:
  101520130: cytochrome b-c1 complex subunit Rieske, mitochondrial [K00411; EC 7.1.1.8]
  101530924: LOW QUALITY PROTEIN: cytochrome b-c1 complex subunit Rieske, mitochondrial-like [K00411; EC 7.1.1.8]
  CYTB (2717279): cytochrome b [K00412]
  101524542: ubiquinol-cytochrome c reductase cytochrome c1 subunit [K00413]
  101520891: cytochrome b-c1 complex subunit 1, mitochondrial [K00414]
  101526896: cytochrome b-c1 complex subunit 2, mitochondrial [K00415]
  101525568: ubiquinol-cytochrome c reductase subunit 6 [K00416]
  101517708: ubiquinol-cytochrome c reductase subunit 7 [K00417]
  101525514: ubiquinol-cytochrome c reductase subunit 8 [K00418]
  101519452: ubiquinol-cytochrome c reductase subunit 9 [K00419]
  101533286: ubiquinol-cytochrome c reductase subunit 10 [K00420]
  SCD5 (101526176): stearoyl-CoA desaturase 5 [K00507; EC 1.14.19.1]
  101531072: acyl-CoA desaturase 1 [K00507; EC 1.14.19.1]
  101531319: acyl-CoA desaturase 1-like [K00507; EC 1.14.19.1]
  101531790: acyl-CoA desaturase-like [K00507; EC 1.14.19.1]
  101535592: acyl-CoA desaturase 1 [K00507; EC 1.14.19.1]
  B3GAT1 (101520526): galactosylgalactosylxylosylprotein 3-beta-glucuronosyltransferase 1 [K00735; EC 2.4.1.135]
  ST6GAL2 (101536363): beta-galactoside alpha-2,6-sialyltransferase 2 [K00779; EC 2.4.3.1]
  ATP4A (101532969): potassium-transporting ATPase alpha chain 1 isoform X2 [K01542; EC 7.2.2.19]
  ATP4B (101526616): potassium-transporting ATPase subunit beta [K01543; EC 7.2.2.19]
  ATP12A (101519902): LOW QUALITY PROTEIN: potassium-transporting ATPase alpha chain 2 [K01544; EC 7.2.2.19]
  GLCE (101529827): D-glucuronyl C5-epimerase [K01793; EC 5.1.3.17]
  ATP8 (2717273): ATP synthase F0 subunit 8 [K02125]
  ATP6 (2717272): ATP synthase F0 subunit 6 [K02126]
  ATP5PB (101516574): ATP synthase F(0) complex subunit B1, mitochondrial [K02127]
  ATP5MC3 (101525871): ATP synthase F(0) complex subunit C3, mitochondrial [K02128]
  ATP5MC2 (101530685): ATP synthase F(0) complex subunit C2, mitochondrial [K02128]
  ATP5MC1 (101534974): ATP synthase F(0) complex subunit C1, mitochondrial [K02128]
  118760177: ATP synthase F(0) complex subunit C1, mitochondrial-like [K02128]
  ATP5ME (101516082): F-type H+-transporting ATPase subunit e [K02129]
  ATP5MF (105942579): F-type H+-transporting ATPase subunit f [K02130]
  ATP5PF (101520104): ATP synthase-coupling factor 6, mitochondrial [K02131]
  ATP5F1A (101533393): ATP synthase subunit alpha, mitochondrial isoform X1 [K02132]
  ATP5F1B (101523449): ATP synthase subunit beta, mitochondrial [K02133; EC 7.1.2.2]
  ATP5F1D (101535571): ATP synthase subunit delta, mitochondrial [K02134]
  ATP5F1E (101526564): ATP synthase subunit epsilon, mitochondrial [K02135]
  ATP5F1C (101532542): ATP synthase subunit gamma, mitochondrial isoform X1 [K02136]
  ATP5PO (101528978): ATP synthase subunit O, mitochondrial [K02137]
  ATP5PD (101534009): ATP synthase subunit d, mitochondrial isoform X2 [K02138]
  ATP5MG (101530367): F-type H+-transporting ATPase subunit g [K02140]
  101531015: F-type H+-transporting ATPase subunit g [K02140]
  ATP6V1H (101516815): V-type proton ATPase subunit H [K02144]
  ATP6V1A (101517947): V-type proton ATPase catalytic subunit A [K02145; EC 7.1.2.2]
  ATP6V0D1 (101522713): V-type proton ATPase subunit d 1 [K02146]
  ATP6V1B2 (101526254): V-type proton ATPase subunit B, brain isoform [K02147]
  ATP6V1B1 (101526960): V-type proton ATPase subunit B, kidney isoform [K02147]
  ATP6V1C2 (101520647): V-type proton ATPase subunit C 2 isoform X2 [K02148]
  ATP6V1C1 (101526790): V-type proton ATPase subunit C 1 isoform X2 [K02148]
  ATP6V1D (101522950): V-type proton ATPase subunit D [K02149]
  ATP6V1E2 (101520811): V-type proton ATPase subunit E 2 [K02150]
  ATP6V1E1 (101530705): V-type proton ATPase subunit E 1 [K02150]
  ATP6V1F (101529972): V-type proton ATPase subunit F [K02151]
  ATP6V1G2 (101526448): V-type proton ATPase subunit G 2 isoform X1 [K02152]
  ATP6V1G1 (101528503): V-type proton ATPase subunit G 1 isoform X1 [K02152]
  ATP6V1G3 (101530906): V-type proton ATPase subunit G 3 [K02152]
  101521931: V-type H+-transporting ATPase subunit e [K02153]
  ATP6V0E2 (101522662): V-type H+-transporting ATPase subunit e [K02153]
  ATP6V0E1 (101531187): V-type H+-transporting ATPase subunit e [K02153]
  TCIRG1 (101516312): V-type proton ATPase 116 kDa subunit a3 [K02154]
  ATP6V0A2 (101517850): V-type proton ATPase 116 kDa subunit a2 [K02154]
  ATP6V0A1 (101529257): V-type proton ATPase 116 kDa subunit a1 isoform X4 [K02154]
  ATP6V0A4 (101530227): V-type proton ATPase 116 kDa subunit a isoform X1 [K02154]
  ATP6V0C (101533257): V-type H+-transporting ATPase 16kDa proteolipid subunit [K02155]
  COX1 (2717275): cytochrome c oxidase subunit I [K02256; EC 7.1.1.9]
  101518243: cytochrome c oxidase assembly protein subunit 11 [K02258]
  105942642: cytochrome c oxidase assembly protein subunit 17 [K02260]
  COX2 (2717276): cytochrome c oxidase subunit II [K02261]
  COX3 (2717277): cytochrome c oxidase subunit III [K02262]
  101526158: cytochrome c oxidase subunit 4 [K02263]
  101530187: cytochrome c oxidase subunit 4 [K02263]
  101529724: cytochrome c oxidase subunit 5a [K02264]
  101535381: cytochrome c oxidase subunit 5b [K02265]
  101519777: cytochrome c oxidase subunit 6a [K02266]
  101522576: cytochrome c oxidase subunit 6a [K02266]
  101531621: cytochrome c oxidase subunit 6b [K02267]
  105942350: cytochrome c oxidase subunit 6b [K02267]
  101523181: cytochrome c oxidase subunit 6c [K02268]
  101519096: cytochrome c oxidase subunit 7a [K02270]
  101521399: cytochrome c oxidase subunit 7a [K02270]
  101523277: cytochrome c oxidase subunit 7a [K02270]
  101524628: cytochrome c oxidase subunit 7a [K02270]
  101524631: cytochrome c oxidase subunit 7a [K02270]
  101528179: cytochrome c oxidase subunit 7a [K02270]
  101529489: cytochrome c oxidase subunit 7a [K02270]
  COX7A2L (101536738): cytochrome c oxidase subunit 7a [K02270]
  101517779: cytochrome c oxidase subunit 7b [K02271]
  101519995: cytochrome c oxidase subunit 7b [K02271]
  101529981: cytochrome c oxidase subunit 7b [K02271]
  101533664: cytochrome c oxidase subunit 7b [K02271]
  101535821: cytochrome c oxidase subunit 7b [K02271]
  101526542: cytochrome c oxidase subunit 7c [K02272]
  101535108: cytochrome c oxidase subunit 7c [K02272]
  105941765: cytochrome c oxidase subunit 7c [K02272]
  101522590: cytochrome c oxidase subunit 8 [K02273]
  101536307: cytochrome c oxidase subunit 8 [K02273]
  FUOM (101523906): fucose mutarotase [K02431; EC 5.1.3.29]
  GNPDA1 (101528469): glucosamine-6-phosphate isomerase 1 isoform X1 [K02564; EC 3.5.99.6]
  GNPDA2 (101536558): glucosamine-6-phosphate isomerase 2 isoform X1 [K02564; EC 3.5.99.6]
  NDST1 (101535466): bifunctional heparan sulfate N-deacetylase/N-sulfotransferase 1 isoform X1 [K02576; EC 3.5.1.-, 2.8.2.8]
  NDST2 (101527961): bifunctional heparan sulfate N-deacetylase/N-sulfotransferase 2 isoform X1 [K02577; EC 3.5.1.-, 2.8.2.8]
  101534656: bifunctional heparan sulfate N-deacetylase/N-sulfotransferase 3 [K02578; EC 3.5.1.-, 2.8.2.8]
  NDST4 (101523636): bifunctional heparan sulfate N-deacetylase/N-sulfotransferase 4 [K02579; EC 3.5.1.-, 2.8.2.8]
  SLC33A1 (101517525): MFS transporter, PAT family, solute carrier family 33 (acetyl-CoA transportor), member 1 [K03372; EC 2.3.1.-]
  ATP6V0B (101527237): V-type H+-transporting ATPase 21kDa proteolipid subunit [K03661]
  ATP6AP1 (101526854): V-type proton ATPase subunit S1 [K03662]
  101528202: V-type H+-transporting ATPase S1 subunit [K03662]
  ST3GAL6 (101532402): type 2 lactosamine alpha-2,3-sialyltransferase [K03792; EC 2.4.3.6]
  NDUFS4 (101521307): NADH dehydrogenase [ubiquinone] iron-sulfur protein 4, mitochondrial [K03937]
  NDUFS5 (101523703): NADH dehydrogenase [ubiquinone] iron-sulfur protein 5 [K03938]
  NDUFS6 (101535733): NADH dehydrogenase [ubiquinone] iron-sulfur protein 6, mitochondrial [K03939]
  NDUFA1 (101525197): NADH dehydrogenase [ubiquinone] 1 alpha subcomplex subunit 1 [K03945]
  NDUFA2 (101523365): NADH dehydrogenase [ubiquinone] 1 alpha subcomplex subunit 2 [K03946]
  NDUFA3 (101534341): NADH dehydrogenase [ubiquinone] 1 alpha subcomplex subunit 3 [K03947]
  COXFA4 (101519503): cytochrome c oxidase subunit NDUFA4 [K03948]
  COXFA4L2 (101521864): NADH dehydrogenase [ubiquinone] 1 alpha subcomplex subunit 4-like 2 [K03948]
  101536286: NADH dehydrogenase (ubiquinone) 1 alpha subcomplex subunit 4 [K03948]
  NDUFA5 (101535919): NADH dehydrogenase [ubiquinone] 1 alpha subcomplex subunit 5 isoform X1 [K03949]
  105942600: NADH dehydrogenase (ubiquinone) 1 alpha subcomplex subunit 5 [K03949]
  NDUFA6 (101535622): NADH dehydrogenase [ubiquinone] 1 alpha subcomplex subunit 6 isoform X2 [K03950]
  NDUFA7 (105942376): NADH dehydrogenase [ubiquinone] 1 alpha subcomplex subunit 7 [K03951]
  NDUFA8 (101535063): NADH dehydrogenase (ubiquinone) 1 alpha subcomplex subunit 8 [K03952]
  NDUFA9 (101529815): NADH dehydrogenase [ubiquinone] 1 alpha subcomplex subunit 9, mitochondrial [K03953]
  NDUFA10 (101517444): NADH dehydrogenase [ubiquinone] 1 alpha subcomplex subunit 10, mitochondrial [K03954]
  101516919: NADH dehydrogenase (ubiquinone) 1 alpha/beta subcomplex 1, acyl-carrier protein [K03955]
  NDUFAB1 (101522479): acyl carrier protein, mitochondrial [K03955]
  101522908: NADH dehydrogenase (ubiquinone) 1 alpha/beta subcomplex 1, acyl-carrier protein [K03955]
  NDUFA11 (101523318): NADH dehydrogenase [ubiquinone] 1 alpha subcomplex subunit 11 [K03956]
  NDUFB1 (101528550): NADH dehydrogenase [ubiquinone] 1 beta subcomplex subunit 1 [K03957]
  105941651: NADH dehydrogenase (ubiquinone) 1 beta subcomplex subunit 1 [K03957]
  NDUFB2 (101526600): NADH dehydrogenase [ubiquinone] 1 beta subcomplex subunit 2, mitochondrial [K03958]
  NDUFB3 (101522263): NADH dehydrogenase [ubiquinone] 1 beta subcomplex subunit 3 [K03959]
  NDUFB4 (101532825): NADH dehydrogenase [ubiquinone] 1 beta subcomplex subunit 4 [K03960]
  NDUFB5 (101517919): NADH dehydrogenase [ubiquinone] 1 beta subcomplex subunit 5, mitochondrial isoform X1 [K03961]
  NDUFB6 (101524227): NADH dehydrogenase [ubiquinone] 1 beta subcomplex subunit 6 isoform X1 [K03962]
  NDUFB8 (101530589): NADH dehydrogenase [ubiquinone] 1 beta subcomplex subunit 8, mitochondrial [K03964]
  NDUFB9 (101520490): NADH dehydrogenase [ubiquinone] 1 beta subcomplex subunit 9 isoform X1 [K03965]
  NDUFB10 (101518340): NADH dehydrogenase [ubiquinone] 1 beta subcomplex subunit 10 [K03966]
  NDUFC1 (101525361): NADH dehydrogenase [ubiquinone] 1 subunit C1, mitochondrial [K03967]
  NDUFC2 (101525285): NADH dehydrogenase [ubiquinone] 1 subunit C2 isoform X1 [K03968]
  GPAA1 (101524303): GPI-anchor transamidase subunit GAA1 [K05289]
  PIGK (101530768): GPI-anchor transamidase subunit K [K05290]
  PIGS (101521988): GPI-anchor transamidase subunit S [K05291]
  PIGT (101528556): GPI-anchor transamidase subunit T [K05292]
  PIGU (101526407): GPI-anchor transamidase subunit U [K05293]
  101519014: cytochrome c [K08738]
  101526617: cytochrome c [K08738]
  101527226: cytochrome c [K08738]
  105941493: cytochrome c [K08738]
  105941968: cytochrome c [K08738]
  B4GALNT3 (101534838): beta-1,4-N-acetylgalactosaminyltransferase 3 [K09656; EC 2.4.1.244]
  B4GALNT4 (101516966): N-acetyl-beta-glucosaminyl-glycoprotein 4-beta-N-acetylgalactosaminyltransferase 1 [K09657; EC 2.4.1.244]
  CHST8 (101524905): carbohydrate 4-sulfotransferase 8 [K09672; EC 2.8.2.-]
  CHST9 (101524071): carbohydrate 4-sulfotransferase 9 [K09673; EC 2.8.2.-]
  CHST10 (101530879): carbohydrate sulfotransferase 10 [K09674; EC 2.8.2.-]
  B3GAT2 (101532510): galactosylgalactosylxylosylprotein 3-beta-glucuronosyltransferase 2 isoform X1 [K10157; EC 2.4.1.135]
  FADS1 (101524219): acyl-CoA (8-3)-desaturase [K10224; EC 1.14.19.44]
  NDUFB11 (101527720): NADH dehydrogenase [ubiquinone] 1 beta subcomplex subunit 11, mitochondrial isoform X2 [K11351]
  NDUFA12 (101518780): NADH dehydrogenase [ubiquinone] 1 alpha subcomplex subunit 12 [K11352]
  NDUFA13 (101526271): NADH dehydrogenase [ubiquinone] 1 alpha subcomplex subunit 13 [K11353]
  PDHX (101533333): dihydrolipoamide dehydrogenase-binding protein of pyruvate dehydrogenase complex [K13997]
  PFKFB1 (101525313): 6-phosphofructo-2-kinase/fructose-2, 6-bisphosphatase 1 isoform X1 [K19028; EC 2.7.1.105, 3.1.3.46]
  PFKFB2 (101528610): 6-phosphofructo-2-kinase/fructose-2, 6-bisphosphatase 2 isoform X1 [K19029; EC 2.7.1.105, 3.1.3.46]
  PFKFB4 (101520321): 6-phosphofructo-2-kinase/fructose-2, 6-bisphosphatase 4 isoform X1 [K19030; EC 2.7.1.105, 3.1.3.46]

Modules complete in this genome:
  Steroid hormone biosynthesis, cholesterol => pregnenolone => progesterone (M00107)
  C21-Steroid hormone biosynthesis, progesterone => cortisol/cortisone (M00109)
  C19/C18-Steroid hormone biosynthesis, pregnenolone => androstenedione => estrone (M00110)
  Serine biosynthesis, glycerate-3P => serine (M00020)
  GABA (gamma-Aminobutyrate) shunt (M00027)
  Thyroid hormone biosynthesis, tyrosine => triiodothyronine/thyroxine (M00043)
  Urea cycle (M00029)
  Methionine degradation (M00035)
  Ubiquinone biosynthesis, eukaryotes, 4-hydroxybenzoate + polyprenyl-PP => ubiquinone (M00128)
  Ascorbate biosynthesis, animals, glucose-1P => ascorbate (M00129)
  Pyrimidine degradation, uracil => beta-alanine, thymine => 3-aminoisobutanoate (M00046)
  De novo purine biosynthesis, PRPP + glutamine => IMP (M00048)
  Adenine ribonucleotide biosynthesis, IMP => ADP,ATP (M00049)
  Guanine ribonucleotide biosynthesis, IMP => GDP,GTP (M00050)
  Pyrimidine ribonucleotide biosynthesis, UMP => UDP/UTP,CDP/CTP (M00052)
  Inositol phosphate metabolism, PI=> PIP2 => Ins(1,4,5)P3 => Ins(1,3,4,5)P4 (M00130)
  Inositol phosphate metabolism, Ins(1,3,4,5)P4 => Ins(1,3,4)P3 => myo-inositol (M00131)
  Inositol phosphate metabolism, Ins(1,3,4)P3 => phytate (M00132)
  Polyamine biosynthesis, arginine => ornithine => putrescine (M00134)
  Lysine degradation, lysine => saccharopine => acetoacetyl-CoA (M00032)
  Deoxyribonucleotide biosynthesis, ADP/GDP/CDP/UDP => dATP/dGTP/dCTP/dUTP (M00053)
  Leucine degradation, leucine => acetoacetate + acetyl-CoA (M00036)
  beta-Oxidation, acyl-CoA synthesis (M00086)
  GABA biosynthesis, eukaryotes, putrescine => GABA (M00135)
  Lactosylceramide biosynthesis (M00066)
  C1-unit interconversion, eukaryotes (M00141)
  NADH:ubiquinone oxidoreductase, mitochondria (M00142)
  N-glycan precursor biosynthesis (M00055)
  O-glycan biosynthesis, mucin type core (M00056)
  Glycosaminoglycan biosynthesis, linkage tetrasaccharide (M00057)
  Glycosaminoglycan biosynthesis, chondroitin sulfate backbone (M00058)
  Glycosaminoglycan biosynthesis, heparan sulfate backbone (M00059)
  Cysteine biosynthesis, homocysteine + serine => cysteine (M00338)
  Melatonin biosynthesis, animals, tryptophan => serotonin => melatonin (M00037)
  Tryptophan metabolism, tryptophan => kynurenine => 2-aminomuconate (M00038)
  Catecholamine biosynthesis, tyrosine => dopamine => noradrenaline => adrenaline (M00042)
  Tyrosine degradation, tyrosine => homogentisate (M00044)
  Histidine degradation, histidine => N-formiminoglutamate => glutamate (M00045)
  Creatine pathway (M00047)
  NADH dehydrogenase (ubiquinone) Fe-S protein/flavoprotein complex, mitochondria (M00143)
  NADH dehydrogenase (ubiquinone) 1 alpha subcomplex (M00146)
  Succinate dehydrogenase (ubiquinone) (M00148)
  Citrate cycle, first carbon oxidation, oxaloacetate => 2-oxoglutarate (M00010)
  Citrate cycle, second carbon oxidation, 2-oxoglutarate => oxaloacetate (M00011)
  Glycolysis, core module involving three-carbon compounds (M00002)
  Gluconeogenesis, oxaloacetate => fructose-6P (M00003)
  PRPP biosynthesis, ribose-5P => PRPP (M00005)
  Pentose phosphate pathway, oxidative phase, glucose-6P => ribulose-5P (M00006)
  Glycolysis (Embden-Meyerhof pathway), glucose => pyruvate (M00001)
  Glutathione biosynthesis, glutamate => glutathione (M00118)
  Fatty acid elongation in endoplasmic reticulum (M00415)
  Citrate cycle (TCA cycle, Krebs cycle) (M00009)
  Cholecalciferol biosynthesis (M00103)
  Conjugated bile acid biosynthesis, cholate => taurocholate/glycocholate (M00106)
  Glucuronate pathway (uronate pathway) (M00014)
  Proline biosynthesis, glutamate => proline (M00015)
  Coenzyme A biosynthesis, pantothenate => CoA (M00120)
  C5 isoprenoid biosynthesis, mevalonate pathway (M00095)
  Acylglycerol degradation (M00098)
  Sphingosine biosynthesis (M00099)
  Sphingosine degradation (M00100)
  Cholesterol biosynthesis, FPP => cholesterol (M00101)
  Cytochrome bc1 complex respiratory unit (M00151)
  Cytochrome bc1 complex (M00152)
  Cytochrome c oxidase (M00154)
  UDP-Glc biosynthesis, Glc => UDP-Glc (M00549)
  Betaine biosynthesis, choline => betaine (M00555)
  Glycine cleavage system (M00621)
  Galactose degradation, Leloir pathway, galactose => alpha-D-glucose-1P (M00632)
  UDP-Gal biosynthesis, Gal => UDP-Gal (M00554)
  Sulfoglycolipids biosynthesis, ceramide/1-alkyl-2-acylglycerol => sulfatide/seminolipid (M00067)
  Glycosphingolipid biosynthesis, globo-series, LacCer => Gb4Cer (M00068)
  Glycosphingolipid biosynthesis, ganglio series, LacCer => GT3 (M00069)
  Glycosphingolipid biosynthesis, lacto-series, LacCer => Lc4Cer (M00070)
  Glycosphingolipid biosynthesis, neolacto-series, LacCer => nLc4Cer (M00071)
  N-glycosylation by oligosaccharyltransferase (M00072)
  N-glycan precursor trimming (M00073)
  N-glycan biosynthesis, complex type (M00075)
  Dermatan sulfate degradation (M00076)
  Chondroitin sulfate degradation (M00077)
  F-type ATPase, eukaryotes (M00158)
  V-type ATPase, eukaryotes (M00160)
  Heparan sulfate degradation (M00078)
  Keratan sulfate degradation (M00079)
  Fatty acid biosynthesis, initiation (M00082)
  Fatty acid biosynthesis, elongation (M00083)
  Pyruvate oxidation, pyruvate => acetyl-CoA (M00307)
  Fatty acid elongation in mitochondria (M00085)
  beta-Oxidation (M00087)
  Triacylglycerol biosynthesis (M00089)
  Phosphatidylcholine (PC) biosynthesis, choline => PC (M00090)
  Phosphatidylcholine (PC) biosynthesis, PE => PC (M00091)
  Ceramide biosynthesis (M00094)
  beta-Oxidation, peroxisome, VLCFA (M00861)
  Fatty acid biosynthesis in mitochondria, animals (M00873)
  Heme biosynthesis, animals and fungi, glycine => heme (M00868)
  Tetrahydrobiopterin biosynthesis, GTP => BH4 (M00842)
  Arginine biosynthesis, ornithine => arginine (M00844)
  Glycogen degradation, glycogen => glucose-6P (M00855)
  Glycogen biosynthesis, glucose-1P => glycogen/starch (M00854)
  Lipoic acid biosynthesis, eukaryotes, octanoyl-ACP => dihydrolipoyl-H (M00882)
  Lipoic acid biosynthesis, animals and bacteria, octanoyl-ACP => dihydrolipoyl-H => dihydrolipoyl-E2 (M00883)
  Molybdenum cofactor biosynthesis, GTP => molybdenum cofactor (M00880)
  UDP-GlcNAc biosynthesis, eukaryotes, Fru-6P => UDP-GlcNAc (M00892)
  beta-Oxidation, peroxisome, tri/dihydroxycholestanoyl-CoA => choloyl/chenodeoxycholoyl-CoA (M00862)
  Pyrimidine deoxyribonucleotide biosynthesis, UDP => dTTP (M00938)
  Proline degradation, proline => glutamate (M00970)
  Proline metabolism (M00972)
  Guanine ribonucleotide degradation, GMP => Urate (M00959)
  CMP-Neu5Ac/Neu5Gc biosynthesis, animals, UDP-GlcNAc => CMP-Neu5Ac => CMP-Neu5Gc (M00955)
  Betaine metabolism, animals, betaine => glycine (M00974)
  Adenine ribonucleotide degradation, AMP => Urate (M00958)
  NAD biosynthesis, tryptophan => quinolinate => NAD (M00912)
  GDP-L-Fuc biosynthesis, GDP-Man => GDP-L-Fuc (M01016)
  GPI-anchor remodeling (M00983)
  UDP-GlcNAc biosynthesis, GlcNAc => UDP-GlcNAc (M01003)
  GDP-Man biosynthesis, Man => GDP-Man (M01015)
  GDP-L-Fuc biosynthesis, L-Fuc => GDP-L-Fuc (M01001)
  GDP-Man biosynthesis, Fru-6P => GDP-Man (M01000)
  C19-Steroid hormone biosynthesis, pregnenolone => testosterone => dihydrotestosterone (M00976)

Related pathways:
  Glycolysis / Gluconeogenesis; Citrate cycle (TCA cycle); Pentose phosphate pathway; Pentose and glucuronate interconversions; Fructose and mannose metabolism; Galactose metabolism; Ascorbate and aldarate metabolism; Fatty acid biosynthesis; Fatty acid elongation; Fatty acid degradation; Steroid biosynthesis; Primary bile acid biosynthesis; Ubiquinone and other terpenoid-quinone biosynthesis; Steroid hormone biosynthesis; Oxidative phosphorylation; Arginine biosynthesis; Purine metabolism; Caffeine metabolism; Pyrimidine metabolism; Alanine, aspartate and glutamate metabolism; Glycine, serine and threonine metabolism; Cysteine and methionine metabolism; Valine, leucine and isoleucine degradation; Valine, leucine and isoleucine biosynthesis; Lysine degradation; Arginine and proline metabolism; Histidine metabolism; Tyrosine metabolism; Phenylalanine metabolism; Tryptophan metabolism; Phenylalanine, tyrosine and tryptophan biosynthesis; beta-Alanine metabolism; Taurine and hypotaurine metabolism; Phosphonate and phosphinate metabolism; Selenocompound metabolism; D-Amino acid metabolism; Glutathione metabolism; Starch and sucrose metabolism; N-Glycan biosynthesis; Other glycan degradation; Mucin type O-glycan biosynthesis; Various types of N-glycan biosynthesis; Other types of O-glycan biosynthesis; Mannose type O-glycan biosynthesis; Amino sugar and nucleotide sugar metabolism; Neomycin, kanamycin and gentamicin biosynthesis; Glycosaminoglycan degradation; Glycosaminoglycan biosynthesis - chondroitin sulfate / dermatan sulfate; Glycosaminoglycan biosynthesis - keratan sulfate; Glycosaminoglycan biosynthesis - heparan sulfate / heparin; Glycerolipid metabolism; Inositol phosphate metabolism; Glycosylphosphatidylinositol (GPI)-anchor biosynthesis; Glycerophospholipid metabolism; Ether lipid metabolism; Arachidonic acid metabolism; Linoleic acid metabolism; alpha-Linolenic acid metabolism; Sphingolipid metabolism; Glycosphingolipid biosynthesis - lacto and neolacto series; Glycosphingolipid biosynthesis - globo and isoglobo series; Glycosphingolipid biosynthesis - ganglio series; Pyruvate metabolism; Glyoxylate and dicarboxylate metabolism; Propanoate metabolism; Butanoate metabolism; One carbon pool by folate; Thiamine metabolism; Riboflavin metabolism; Vitamin B6 metabolism; Nicotinate and nicotinamide metabolism; Pantothenate and CoA biosynthesis; Biotin metabolism; Lipoic acid metabolism; Folate biosynthesis; Retinol metabolism; Porphyrin metabolism; Terpenoid backbone biosynthesis; Nitrogen metabolism; Sulfur metabolism; Metabolism of xenobiotics by cytochrome P450; Drug metabolism - cytochrome P450; Drug metabolism - other enzymes; Biosynthesis of unsaturated fatty acids
